Organism: Escherichia coli
Category: Metabolite Pathway / Metabolic

Summary:
Phospholipids are membrane components in E. coli. The major phospholipids of E. coli are phosphatidylethanolamine, phosphatidylglycerol, and cardiolipin. All phospholipids contain sn-glycerol-3-phosphate esterified with fatty acids at the sn-1 and sn-2 positions. The reaction starts from a glycerone phosphate (dihydroxyacetone phosphate) produced in glycolysis. The glycerone phosphate is transformed into an sn-glycerol 3-phosphate (glycerol 3 phosphate) by NADPH-driven glycerol-3-phosphate dehydrogenase. sn-Glycerol 3-phosphate is transformed to a 1-acyl-sn-glycerol 3-phosphate (lysophosphatidic acid). This can be achieved by an sn-glycerol-3-phosphate acyltransferase that interacts either with a long-chain acyl-CoA or with an acyl-[acp]. The 1-acyl-sn-glycerol 3-phosphate is transformed into a 1,2-diacyl-sn-glycerol 3-phosphate (phosphatidic acid) through a 1-acylglycerol-3-phosphate O-acyltransferase. This compound is then converted into a CPD-diacylglycerol through a CTP phosphatidate cytididyltransferase. CPD-diacylglycerol can be transformed either into an L-1-phosphatidylserine or an L-1-phosphatidylglycerol-phosphate through a phosphatidylserine synthase or a phosphatidylglycerophosphate synthase, respectively. The L-1-phosphatidylserine transforms into L-1-phosphatidylethanolamine through a phosphatidylserine decarboxylase. On the other hand, L-1-phosphatidylglycerol-phosphate gets transformed into an L-1-phosphatidyl-glycerol through a phosphatidylglycerophosphatase. These 2 products combine to produce a cardiolipin and an ethanolamine. The L-1 phosphatidyl-glycerol can also interact with cardiolipin synthase resulting in a glycerol and a cardiolipin.

Reactions:
1. Dihydroxyacetone phosphate + Hydrogen Ion + NADPH => NADP + Glycerol 3-phosphate; enzyme: glycerol-3-phosphate dehydrogenase (aerobic) (gpsA); EC 1.1.1.94
2. Acyl carrier protein (acpP) + Glycerol 3-phosphate => Acyl carrier protein (acpP) + LPA(18:1(9Z)/0:0); enzyme: Glycerol-3-phosphate acyltransferase (plsB)
3. LPA(18:1(9Z)/0:0) + Stearoyl-CoA => Coenzyme A + DG(19:1(9Z)/18:1(9Z)/0:0); enzyme: 1-acyl-sn-glycerol-3-phosphate acyltransferase (plsC)
4. Cytidine triphosphate + Hydrogen Ion + DG(19:1(9Z)/18:1(9Z)/0:0) => CDP-DG(19:1(9Z)/18:1(9Z)) + Pyrophosphate; enzyme: Phosphatidate cytidylyltransferase (cdsA)
5. CDP-DG(19:1(9Z)/18:1(9Z)) + Glycerol 3-phosphate => Cytidine monophosphate + Hydrogen Ion + PGP(18:1(9Z)/18:1(9Z)); enzyme: CDP-diacylglycerol--glycerol-3-phosphate 3-phosphatidyltransferase (pgsA)
6. CDP-DG(19:1(9Z)/18:1(9Z)) + L-Serine => Cytidine monophosphate + Hydrogen Ion + PS(19:iso/18:1(9Z)); enzyme: CDP-diacylglycerol--serine O-phosphatidyltransferase (pssA)
7. Hydrogen Ion + PS(19:iso/18:1(9Z)) => PE(18:1(9Z)/18:0) + Carbon dioxide; enzyme: Phosphatidylserine decarboxylase proenzyme (psd)
8. Acyl carrier protein (acpP) + LPA(18:1(9Z)/0:0) => Acyl carrier protein (acpP) + DG(19:1(9Z)/18:1(9Z)/0:0); enzyme: 1-acyl-sn-glycerol-3-phosphate acyltransferase (plsC)
9. Octadecenoyl-CoA (N-C18:1CoA) + Glycerol 3-phosphate => Coenzyme A + LPA(18:1(9Z)/0:0); enzyme: Glycerol-3-phosphate acyltransferase (plsB)
10. PG(18:1(9Z)/18:1(9Z)) + PE(15:0/17:0cycw7c) => Ethanolamine + CL(18:1(9Z)/18:1(9Z)/17:0cycw7c/15:0cyclo); enzyme: cardiolipin synthase c (clsC)

Linked pathways:
glycolysis and pyruvate dehydrogenase (SMP00807)

Proteins:
1-acyl-sn-glycerol-3-phosphate acyltransferase (plsC, P26647); Glycerol-3-phosphate dehydrogenase [NAD(P)+] (gpsA, P0A6S7); CDP-diacylglycerol--serine O-phosphatidyltransferase (pssA, P23830); Acyl carrier protein (acpP, P0A6A8); Glycerol-3-phosphate acyltransferase (plsB, P0A7A7); CDP-diacylglycerol--glycerol-3-phosphate 3-phosphatidyltransferase (pgsA, P0ABF8); cardiolipin synthase c (clsC, P75919); Phosphatidate cytidylyltransferase (cdsA, P0ABG1); Phosphatidylserine decarboxylase proenzyme (psd, P0A8K1)

Metabolites:
CDP-DG(19:1(9Z)/18:1(9Z)); CL(18:1(9Z)/18:1(9Z)/17:0cycw7c/15:0cyclo); Carbon dioxide; Coenzyme A; Cytidine monophosphate; Cytidine triphosphate; DG(19:1(9Z)/18:1(9Z)/0:0); Dihydroxyacetone phosphate; Ethanolamine; Glycerol 3-phosphate; Hydrogen Ion; L-Serine; LPA(18:1(9Z)/0:0); NADP; NADPH; Octadecenoyl-CoA (N-C18:1CoA); PE(15:0/17:0cycw7c); PE(18:1(9Z)/18:0); PG(18:1(9Z)/18:1(9Z)); PGP(18:1(9Z)/18:1(9Z)); PS(19:iso/18:1(9Z)); Pyrophosphate; Stearoyl-CoA

References:
PMID 26443744, PMID 8041620, PMID 9278503, PMID 16738553, PMID 10074094, PMID 6251087, PMID 6997313, PMID 1557036, PMID 2995358, PMID 2002065, PMID 9205837, PMID 3042771, PMID 7610040, PMID 3003065, PMID 8195097, PMID 9097040, PMID 2846511, PMID 8940025

Pathway: Phospholipid Biosynthesis CL(18:1(9Z)/18:1(9Z)/17:0cycw7/15:0cycw5) (SMP0001686, PW001671)